Starch and sucrose metabolism in Lactobacillus crispatus
Subsystem of Lactobacillus crispatus strain UMNLC14 (Tjmoutinho/Lactobacillus), a genome-scale metabolic model of Lactobacillus crispatus. It holds 11 reactions and 10 genes.
The model file names no subsystems; reactions are grouped by the subsystem or pathway that their identifiers have in BiGG, VMH, KEGG or MetaCyc, so a group may be only a fragment of its pathway.

reaction | equation | compartment | EC | gene rule | PMID
alpha,alpha-Trehalose:orthophosphate beta-D-glucosyltransferase | Phosphate + TRHL <=> D-Glucose + beta-D-Glucose 1-phosphate | cytosol | 2.4.1.64 | 47770__SBML_DOTOSBML_DOT__peg_._371 | -
Maltose:phosphate 1-beta-D-glucosyltransferase | Phosphate + Maltose <=> D-Glucose + beta-D-Glucose 1-phosphate | cytosol | 2.4.1.8 | 47770__SBML_DOTOSBML_DOT__peg_._371 | -
alpha,alpha-Trehalose-6-phosphate phosphoglucohydrolase | H2O + Trehalose 6-phosphate <=> D-Glucose + D-glucose-6-phosphate | cytosol | 3.2.1.122, 3.2.1.93 | 47770__SBML_DOTOSBML_DOT__peg_._773 | -
Maltodextrin glucosidase (maltotriose) | H2O + Amylotriose <=> D-Glucose + Maltose | cytosol | 2.4.1.8, 3.2.1.20 | 47770__SBML_DOTOSBML_DOT__peg_._369 | -
maltose glucohydrolase | H2O + Maltose => 2 D-Glucose | cytosol | 3.2.1.20 | 47770__SBML_DOTOSBML_DOT__peg_._369 or 47770__SBML_DOTOSBML_DOT__peg_._358 | -
beta-D-Glucose 1-phosphate 1,6-phosphomutase | beta-D-Glucose 1-phosphate <=> beta-D-Glucose 6-phosphate | cytosol | 5.4.2.6 | 47770__SBML_DOTOSBML_DOT__peg_._372 or 47770__SBML_DOTOSBML_DOT__peg_._372 | -
cellobiose glucohydrolase | H2O + CELB => 2 beta-D-Glucose | cytosol | 3.2.1.21 | 47770__SBML_DOTOSBML_DOT__peg_._1251 or 47770__SBML_DOTOSBML_DOT__peg_._1262 | -
Maltose-6'-phosphate 6-phosphoglucohydrolase | H2O + maltose-6-phosphate => D-Glucose + D-glucose-6-phosphate | cytosol | 3.2.1.122 | 47770__SBML_DOTOSBML_DOT__peg_._273 | -
cellobiose glucohydrolase | H2O + CELB => 2 D-Glucose | cytosol | 3.2.1.21, 3.2.1.74 | 47770__SBML_DOTOSBML_DOT__peg_._1251 or 47770__SBML_DOTOSBML_DOT__peg_._1262 | -
sucrose:phosphate alpha-D-glucosyltransferase | Phosphate + Sucrose <=> D-Fructose + Glucose-1-phosphate | cytosol | 2.4.1.7 | 47770__SBML_DOTOSBML_DOT__peg_._914 | -
3-phospho-D-glyceroyl-phosphate:alpha-D-glucose-1-phosphate 6-phosphotransferase | H+ + Glucose-1-phosphate + 1,3-Bisphospho-D-glycerate <=> 3-Phosphoglycerate + alpha-D-glucose-1,6-biphosphate | cytosol | 2.7.1.106 | 47770__SBML_DOTOSBML_DOT__peg_._1793 | -